One subsystem of AGORA2 Burkholderia cepacia GG4, a genome-scale metabolic model of Burkholderia cepacia GG4, version 2.01: 29 reactions and 46 genes.

1. 6-phospho-beta-glucosidase, EC 3.2.1.86
   Water + Salicin 6-phosphate -> 2-(Hydroxymethyl)phenol + D-Glucose 6-phosphate  (cytosol)
   MetaNetX MNXR68225

2. alpha-D-Glucose 6-phosphate ketol-isomerase, EC 5.3.1.9
   D-Glucose 6-phosphate <-> beta-D-glucose 6-phosphate  (cytosol)
   Genes: g.23290.CDS.1289 or g.23290.CDS.5478
   MetaNetX MNXR69084

3. beta-D-Glucose 6-phosphate ketol-isomerase, EC 5.3.1.9
   beta-D-glucose 6-phosphate <-> D-Fructose 6-phosphate  (cytosol)
   Genes: g.23290.CDS.1289 or g.23290.CDS.5478
   MetaNetX MNXR82946

4. Phosphofructokinase, EC 2.7.1.11
   ATP + D-Fructose 6-phosphate -> ADP + D-Fructose 1,6-bisphosphate + proton  (cytosol)
   MetaNetX MNXR102507

5. Fructose-Bisphosphate Aldolase, EC 4.1.2.13
   D-Fructose 1,6-bisphosphate <-> Dihydroxyacetone phosphate + Glyceraldehyde 3-phosphate  (cytosol)
   Genes: 1009846.3.852_5.peg
   Rhea 14732; KEGG R01068; MetaNetX MNXR99459

6. Triose-Phosphate Isomerase, EC 5.3.1.1
   Dihydroxyacetone phosphate <-> Glyceraldehyde 3-phosphate  (cytosol)
   Genes: 1009846.3.1224_45.peg
   KEGG R01015; MetaNetX MNXR104918

7. Glyceraldehyde-3-Phosphate Dehydrogenase, EC 1.2.1.12, 1.2.1.59
   Glyceraldehyde 3-phosphate + Nicotinamide adenine dinucleotide + hydrogenphosphate <-> 3-Phospho-D-glyceroyl phosphate + proton + Nicotinamide adenine dinucleotide - reduced  (cytosol)
   Genes: 1009846.3.3013_11.peg or 1009846.3.5446_13.peg
   Rhea 10303; KEGG R01061; MetaNetX MNXR100040

8. Acylphosphatase, EC 3.6.1.7
   3-Phospho-D-glyceroyl phosphate + Water -> 3-Phospho-D-glycerate + proton + hydrogenphosphate  (cytosol)
   Genes: g.23290.CDS.5621
   KEGG R01515; MetaNetX MNXR95410

9. Phosphoglycerate Kinase, EC 2.7.2.3
   3-Phospho-D-glycerate + ATP <-> 3-Phospho-D-glyceroyl phosphate + ADP  (cytosol)
   Genes: 1009846.3.849_30.peg
   Rhea 14804; KEGG R01512; MetaNetX MNXR102538

10. Diphosphoglyceromutase, EC 5.4.2.4
   3-Phospho-D-glyceroyl phosphate <-> 2,3-bisphosphonato-D-glycerate(5-) + proton  (cytosol)
   Genes: g.23290.CDS.2828
   MetaNetX MNXR97765

11. D-Glyceraldehyde-3-phosphate:NADP+ oxidoreductase(phosphorylating), EC 1.2.1.13, 1.2.1.59
   Glyceraldehyde 3-phosphate + Nicotinamide adenine dinucleotide phosphate + hydrogenphosphate <-> 3-Phospho-D-glyceroyl phosphate + proton + Nicotinamide adenine dinucleotide phosphate - reduced  (cytosol)
   Genes: 1009846.3.5446_13.peg
   MetaNetX MNXR50925

12. Phosphoglycerate Mutase, EC 5.4.2.1, 5.4.2.11, 5.4.2.12
   D-Glycerate 2-phosphate <-> 3-Phospho-D-glycerate  (cytosol)
   Genes: 1009846.3.616_33.peg
   Rhea 15904; KEGG R01518; MetaNetX MNXR102547

13. Fructose-Bisphosphatase, EC 3.1.3.11
   D-Fructose 1,6-bisphosphate + Water -> D-Fructose 6-phosphate + hydrogenphosphate  (cytosol)
   Genes: 1009846.3.2613_8.peg
   MetaNetX MNXR99465

14. Glucose-6-Phosphate Isomerase, EC 5.3.1.9
   D-Glucose 6-phosphate <-> D-Fructose 6-phosphate  (cytosol)
   Genes: 1009846.3.1579_27.peg or 1009846.3.5127_27.peg
   MetaNetX MNXR102535

15. Phosphoglucomutase, EC 5.4.2.2, 5.4.2.5, 5.4.2.8
   D-Glucose 1-phosphate <-> D-Glucose 6-phosphate  (cytosol)
   Genes: g.23290.CDS.2828
   KEGG R08639; MetaNetX MNXR102548

16. alcohol dehydrogenase (ethanol), EC 1.1.1.1, 1.1.1.71
   Ethanol + Nicotinamide adenine dinucleotide <-> Acetaldehyde + proton + Nicotinamide adenine dinucleotide - reduced  (cytosol)
   Genes: (g.23290.CDS.5227 or g.23290.CDS.5926 or g.23290.CDS.5939 or g.23290.CDS.868 or g.23290.CDS.4297 or g.23290.CDS.5419 or g.23290.CDS.4876 or g.23290.CDS.965) or (g.23290.CDS.5926 or g.23290.CDS.5939 or g.23290.CDS.5227 or g.23290.CDS.4297 or g.23290.CDS.868 or g.23290.CDS.5419 or g.23290.CDS.4876 or g.23290.CDS.965)
   Rhea 25293; KEGG R00754; MetaNetX MNXR95725

17. Aldehyde Dehydrogenase (Acetaldehyde, NAD), EC 1.2.1.3, 1.2.1.5
   Acetaldehyde + Water + Nicotinamide adenine dinucleotide -> Acetate + 2 proton + Nicotinamide adenine dinucleotide - reduced  (cytosol)
   Genes: g.23290.CDS.4740 or g.23290.CDS.805 or g.23290.CDS.2965 or g.23290.CDS.5909 or g.23290.CDS.5083 or g.23290.CDS.1741 or g.23290.CDS.488 or g.23290.CDS.4490 or g.23290.CDS.1527 or g.23290.CDS.5274 or g.23290.CDS.5452 or g.23290.CDS.5585
   Rhea 25297; KEGG R00710; MetaNetX MNXR95749

18. Acetyl Coenzyme A Synthetase, EC 6.2.1.1
   Acetate + ATP + Coenzyme A -> Acetyl-CoA + AMP + Diphosphate  (cytosol)
   Genes: 1009846.3.peg.624
   Rhea 23179; KEGG R00235; MetaNetX MNXR95413

19. pyruvate dehydrogenase (dihydrolipoamide) reversible, EC 2.3.1.12
   S-Acetyldihydrolipoamide + Coenzyme A <-> Acetyl-CoA + dihydrolipoamide  (cytosol)
   Genes: g.23290.CDS.1768 or g.23290.CDS.1371
   MetaNetX MNXR55828

20. pyruvate dehydrogenase (dihydrolipoamide dehydrogenase), EC 1.8.1.4
   dihydrolipoamide + Nicotinamide adenine dinucleotide -> proton + lipoamide + Nicotinamide adenine dinucleotide - reduced  (cytosol)
   Genes: g.23290.CDS.2248 or g.23290.CDS.2874
   MetaNetX MNXR55548

21. aldehyde dehydrogenase D glyceraldehyde NAD
   D-Glyceraldehyde + Water + Nicotinamide adenine dinucleotide -> D-glycerate + 2 proton + Nicotinamide adenine dinucleotide - reduced  (cytosol)
   Genes: g.23290.CDS.1527 or g.23290.CDS.5274 or g.23290.CDS.5585 or g.23290.CDS.5452 or g.23290.CDS.2965 or g.23290.CDS.5909 or g.23290.CDS.5083 or g.23290.CDS.4740 or g.23290.CDS.805 or g.23290.CDS.4490 or g.23290.CDS.488 or g.23290.CDS.1741

22. Enolase, EC 4.2.1.11
   D-Glycerate 2-phosphate <-> Water + Phosphoenolpyruvate  (cytosol)
   Genes: 1009846.3.1385_3.peg
   Rhea 10167; KEGG R00658; MetaNetX MNXR97932

23. Pyruvate Kinase, EC 2.7.1.40
   ADP + proton + Phosphoenolpyruvate -> ATP + Pyruvate  (cytosol)
   Genes: 1009846.3.851_36.peg
   Rhea 18160; KEGG R00200; MetaNetX MNXR103371

24. L-Lactate Dehydrogenase, EC 1.1.1.27
   L-lactate + Nicotinamide adenine dinucleotide <-> proton + Nicotinamide adenine dinucleotide - reduced + Pyruvate  (cytosol)
   Rhea 23447; KEGG R00703; MetaNetX MNXR101040

25. phosphoenolpyruvate synthase, EC 2.7.9.2
   ATP + Water + Pyruvate -> AMP + 2 proton + Phosphoenolpyruvate + hydrogenphosphate  (cytosol)
   Genes: g.23290.CDS.1083 or g.23290.CDS.1649
   MetaNetX MNXR4414

26. Hexokinase (D-Glucose:ATP), EC 2.7.1.1, 2.7.1.2
   ATP + D-glucose -> ADP + D-Glucose 6-phosphate + proton  (cytosol)
   Genes: 1009846.3.peg.2669
   Rhea 17828; KEGG R00299; MetaNetX MNXR100612

27. ATPD-glucose 6-phosphotransferase, EC 2.7.1.1
   ATP + beta D-glucose -> ADP + beta-D-glucose 6-phosphate + proton  (cytosol)
   Genes: g.23290.CDS.2598
   MetaNetX MNXR5673

28. Phosphoenolpyruvate Carboxykinase (GTP), EC 4.1.1.32
   GTP + Oxaloacetate -> Carbon dioxide + GDP + Phosphoenolpyruvate  (cytosol)
   Genes: 1009846.3.4310_21.peg
   MetaNetX MNXR69652

29. Phosphofructokinase, EC 2.7.1.11
   ATP + D-Tagatose 6-phosphate -> ADP + proton + D-Tagatose 1,6-biphosphate  (cytosol)
   Genes: g.23290.CDS.2322
   MetaNetX MNXR4173

Subsystem: Glycolysis/gluconeogenesis